Transport, Outer Membrane Porin in Escherichia coli str. K-12 substr. MG1655 (part 1 of 2)
Subsystem of eco_Lim_v1 (matthewmoore1/Limonene-Project), a genome-scale metabolic model of Escherichia coli str. K-12 substr. MG1655. It holds 268 reactions and 7 genes.
The model file names no subsystems; reactions are grouped by the subsystem or pathway that their identifiers have in BiGG, VMH, KEGG or MetaCyc, so a group may be only a fragment of its pathway.

1. (R)-Propane-1,2-diol transport via diffusion (extracellular to periplasm)
   (R)-Propane-1,2-diol [extracellular] <-> (R)-Propane-1,2-diol [periplasm]
   Genes: phoE or ompF or ompN or ompC

2. (S)-Propane-1,2-diol transport via diffusion (extracellular to periplasm)
   (S)-Propane-1,2-diol [extracellular] <-> (S)-Propane-1,2-diol [periplasm]
   Genes: phoE or ompF or ompN or ompC

3. 23cAMP transport via diffusion (extracellular to periplasm)
   2',3'-Cyclic AMP [extracellular] <-> 2',3'-Cyclic AMP [periplasm]
   Genes: phoE or ompF or ompN or ompC

4. 23cCMP transport via diffusion (extracellular to periplasm)
   2',3'-Cyclic CMP [extracellular] <-> 2',3'-Cyclic CMP [periplasm]
   Genes: phoE or ompF or ompN or ompC

5. 23cGMP transport via diffusion (extracellular to periplasm)
   2',3'-Cyclic GMP [extracellular] <-> 2',3'-Cyclic GMP [periplasm]
   Genes: phoE or ompF or ompN or ompC

6. 23cUMP transport via diffusion (extracellular to periplasm)
   2',3'-Cyclic UMP [extracellular] <-> 2',3'-Cyclic UMP [periplasm]
   Genes: phoE or ompF or ompN or ompC

7. 2,3-diaminopropionate transport via diffusion
   2,3-diaminopropionate [extracellular] <-> 2,3-diaminopropionate [periplasm]
   Genes: phoE or ompF or ompN or ompC

8. meso-2,6-Diaminoheptanedioate transport via diffusion (extracellular to periplasm)
   meso-2,6-Diaminoheptanedioate [extracellular] <-> meso-2,6-Diaminoheptanedioate [periplasm]
   Genes: phoE or ompF or ompN or ompC

9. dihydroxyphenylacetaldehyde transport via diffusion (extracellular to periplasm)
   3,4-Dihydroxyphenylacetaldehyde [extracellular] <-> 3,4-Dihydroxyphenylacetaldehyde [periplasm]
   Genes: phoE or ompF or ompN or ompC

10. 3AMP transport via diffusion (extracellular to periplasm)
   3'-AMP [extracellular] <-> 3'-AMP [periplasm]
   Genes: phoE or ompF or ompN or ompC

11. 3CMP transport via diffusion (extracellular to periplasm)
   3'-cmp [extracellular] <-> 3'-cmp [periplasm]
   Genes: phoE or ompF or ompN or ompC

12. 3GMP transport via diffusion (extracellular to periplasm)
   3'-GMP [extracellular] <-> 3'-GMP [periplasm]
   Genes: ompF or ompN or ompC or phoE

13. 3-hydroxypropionate transport via diffusion (extracellular to periplasm)
   3-Hydroxypropanoate [extracellular] <-> 3-Hydroxypropanoate [periplasm]
   Genes: ompN or ompF or ompC or phoE

14. LalaDgluMdap (tripeptide) transport via diffusion (extracellular to periplasm)
   L-alanine-D-glutamate-meso-2,6-diaminoheptanedioate [extracellular] <-> L-alanine-D-glutamate-meso-2,6-diaminoheptanedioate [periplasm]
   Genes: phoE or ompF or ompN or ompC

15. 3UMP transport via diffusion (extracellular to periplasm)
   3'-UMP [extracellular] <-> 3'-UMP [periplasm]
   Genes: phoE or ompF or ompN or ompC

16. 4-hydroxyphenylacetaldehyde transport via diffusion (extracellular to periplasm)
   4-Hydroxyphenylacetaldehyde [extracellular] <-> 4-Hydroxyphenylacetaldehyde [periplasm]
   Genes: phoE or ompF or ompN or ompC

17. LalaDgluMdapDala (pentapeptide) transport via diffusion (extracellular to periplasm)
   L-alanine-D-glutamate-meso-2,6-diaminoheptanedioate-D-alanine [extracellular] <-> L-alanine-D-glutamate-meso-2,6-diaminoheptanedioate-D-alanine [periplasm]
   Genes: phoE or ompF or ompN or ompC

18. 5-Dehydro-D-gluconate transport via diffusion (extracellular to periplasm)
   5-Dehydro-D-gluconate [extracellular] <-> 5-Dehydro-D-gluconate [periplasm]
   Genes: phoE or ompF or ompC or ompN

19. 5-Methylthio-D-ribose transport via proton diffusion (extracellular to periplasm)
   5-Methylthio-D-ribose [extracellular] <-> 5-Methylthio-D-ribose [periplasm]
   Genes: ompN or ompF or ompC or phoE

20. 4-aminobutyrate transport via diffusion (extracellular to periplasm)
   4-Aminobutanoate [extracellular] <-> 4-Aminobutanoate [periplasm]
   Genes: phoE or ompF or ompN or ompC

21. acetoacetate transport via diffusion (extracellular to periplasm)
   Acetoacetate [extracellular] <-> Acetoacetate [periplasm]
   Genes: phoE or ompF or ompN or ompC

22. acetaldehyde transport via diffusion (extracellular to periplasm)
   Acetaldehyde [extracellular] <-> Acetaldehyde [periplasm]
   Genes: phoE or ompF or ompN or ompC

23. N-acetyl-D-galactosamine 1-phosphate transport via diffusion (extracellular to periplasm)
   N-Acetyl-D-galactosamine 1-phosphate [extracellular] <-> N-Acetyl-D-galactosamine 1-phosphate [periplasm]
   Genes: phoE or ompF or ompN or ompC

24. N-acetyl-D-galactosamine transport via diffusion (extracellular to periplasm)
   N-Acetyl-D-galactosamine [extracellular] <-> N-Acetyl-D-galactosamine [periplasm]
   Genes: phoE or ompF or ompN or ompC

25. N-acetyl-D-glucosamine 1-phosphate transport via diffusion (extracellular to periplasm)
   N-Acetyl-D-glucosamine 1-phosphate [extracellular] <-> N-Acetyl-D-glucosamine 1-phosphate [periplasm]
   Genes: phoE or ompF or ompN or ompC

26. N-Acetyl-D-glucosamine transport via diffusion (extracellular to periplasm)
   N-Acetyl-D-glucosamine [extracellular] <-> N-Acetyl-D-glucosamine [periplasm]
   Genes: phoE or ompF or ompN or ompC

27. N-acetyl-D-mannosamine transport via diffusion (extracellular to periplasm)
   N-Acetyl-D-mannosamine [extracellular] <-> N-Acetyl-D-mannosamine [periplasm]
   Genes: phoE or ompF or ompN or ompC

28. N-acetylmuramate transport via diffusion (extracellular to periplasm)
   N-Acetylmuramate [extracellular] -> N-Acetylmuramate [periplasm]
   Genes: phoE or ompF or ompN or ompC

29. O-Acetyl-L-serine transport via diffusion (extracellular to periplasm)
   O-Acetyl-L-serine [extracellular] <-> O-Acetyl-L-serine [periplasm]
   Genes: ompN or ompC or phoE or ompF

30. Acetate transport via diffusion (extracellular to periplasm)
   Acetate [extracellular] <-> Acetate [periplasm]
   Genes: phoE or ompF or ompN or ompC

31. adenine transport via diffusion (extracellular to periplasm)
   Adenine [extracellular] <-> Adenine [periplasm]
   Genes: phoE or ompF or ompN or ompC

32. agmatine transport via diffusion (extracellular to periplasm)
   Agmatine [extracellular] <-> Agmatine [periplasm]
   Genes: phoE or ompF or ompN or ompC

33. alpha-ketoglutarate transport via diffusion (extracellular to periplasm)
   2-Oxoglutarate [extracellular] <-> 2-Oxoglutarate [periplasm]
   Genes: phoE or ompF or ompN or ompC

34. D-alanyl-D-alanine (DalaDala) transport via diffusion (extracellular to periplasm)
   D-Alanyl-D-alanine [extracellular] <-> D-Alanyl-D-alanine [periplasm]
   Genes: phoE or ompF or ompN or ompC

35. L-alanine transport via diffusion (extracellular to periplasm)
   L-Alanine [extracellular] <-> L-Alanine [periplasm]
   Genes: phoE or ompF or ompN or ompC

36. allantoin transport via diffusion (extracellular to periplasm)
   Allantoin [extracellular] <-> Allantoin [periplasm]
   Genes: phoE or ompF or ompN or ompC

37. Allose transport via diffusion (extracellular to periplasm)
   D-Allose [extracellular] <-> D-Allose [periplasm]
   Genes: phoE or ompF or ompN or ompC

38. AMP transport via diffusion (extracellular to periplasm)
   AMP [extracellular] <-> AMP [periplasm]
   Genes: ompC or ompF or ompN or phoE

39. GlcNAc-anhMurNAc transport via diffusion (extracellular to periplasm)
   N-Acetyl-D-glucosamine(anhydrous)N-Acetylmuramic acid [extracellular] <-> N-Acetyl-D-glucosamine(anhydrous)N-Acetylmuramic acid [periplasm]
   Genes: phoE or ompF or ompN or ompC

40. arbutin transport via diffusion (extracellular to periplasm)
   Arbutin [extracellular] -> Arbutin [periplasm]
   Genes: ompC or ompN or phoE or ompF

41. L-arabinose transport via diffusion (extracellular to periplasm)
   L-Arabinose [extracellular] <-> L-Arabinose [periplasm]
   Genes: phoE or ompF or ompN or ompC

42. L-arginine transport via diffusion (extracellular to periplasm)
   L-Arginine [extracellular] <-> L-Arginine [periplasm]
   Genes: phoE or ompF or ompN or ompC

43. L-ascorbate transport via diffusion (extracellular to periplasm)
   L-Ascorbate [extracellular] <-> L-Ascorbate [periplasm]
   Genes: phoE or ompF or ompN or ompC

44. L-asparagine transport via diffusion (extracellular to periplasm)
   L-Asparagine [extracellular] <-> L-Asparagine [periplasm]
   Genes: phoE or ompF or ompN or ompC

45. arsenite transport via diffusion (extracellular to periplasm)
   arsenite [extracellular] <-> arsenite [periplasm]
   Genes: phoE or ompF or ompN or ompC

46. L-aspartate transport via diffusion (extracellular to periplasm)
   L-Aspartate [extracellular] <-> L-Aspartate [periplasm]
   Genes: phoE or ompF or ompN or ompC

47. beta-alanine transport via diffusion (extracellular to periplasm)
   beta-Alanine [extracellular] <-> beta-Alanine [periplasm]
   Genes: phoE or ompF or ompN or ompC

48. Biotin transport via diffusion (extracellular to periplasm)
   Biotin [extracellular] <-> Biotin [periplasm]
   Genes: ompC or ompN or phoE or ompF

49. butanesulfonate transport via diffusion (extracellular to periplasm)
   butanesulfonate [extracellular] <-> butanesulfonate [periplasm]
   Genes: phoE or ompF or ompN or ompC

50. Butyrate transport via diffusion (extracellular to periplasm)
   Butyrate (n-C4:0) [extracellular] <-> Butyrate (n-C4:0) [periplasm]
   Genes: phoE or ompF or ompN or ompC

51. calcium (Ca+2) transport via diffusion (extracellular to periplasm), EC 3.6.3.8
   Calcium [extracellular] <-> Calcium [periplasm]
   Genes: phoE or ompF or ompN or ompC

52. cadmium (Cd+2) transport via diffusion (extracellular to periplasm)
   Cadmium [extracellular] <-> Cadmium [periplasm]
   Genes: phoE or ompF or ompN or ompC

53. L-Cysteinylglycine transport via diffusion (extracellular to periplasm)
   Cys-Gly [extracellular] <-> Cys-Gly [periplasm]
   Genes: phoE or ompF or ompN or ompC

54. choline transport via diffusion (extracellular to periplasm)
   Choline [extracellular] <-> Choline [periplasm]
   Genes: phoE or ompF or ompN or ompC

55. chitobiose transport via diffusion (extracellular to periplasm)
   N,N'-diacetylchitobiose [extracellular] <-> N,N'-diacetylchitobiose [periplasm]
   Genes: ompC or ompF or ompN or phoE

56. citrate transport via diffusion (extracellular to periplasm)
   Citrate [extracellular] <-> Citrate [periplasm]
   Genes: phoE or ompF or ompN or ompC

57. chloride (Cl-1) transport via diffusion (extracellular to periplasm)
   Chloride [extracellular] <-> Chloride [periplasm]
   Genes: phoE or ompF or ompN or ompC

58. CMP transport via diffusion (extracellular to periplasm)
   CMP [extracellular] <-> CMP [periplasm]
   Genes: phoE or ompF or ompN or ompC

59. Chloramphenicol transport via diffusion (extracellular to periplasm)
   Chloramphenicol [extracellular] <-> Chloramphenicol [periplasm]
   Genes: ompN or ompC or ompF or phoE

60. CO2 transport via diffusion (extracellular to periplasm)
   CO2 [extracellular] <-> CO2 [periplasm]
   Genes: phoE or ompF or ompN or ompC

61. cobalt (Co+2) transport via diffusion (extracellular to periplasm)
   Co2+ [extracellular] <-> Co2+ [periplasm]
   Genes: phoE or ompF or ompN or ompC

62. D-carnitine transport via diffusion (extracellular to periplasm)
   D-Carnitine [extracellular] <-> D-Carnitine [periplasm]
   Genes: ompN or ompC or ompF or phoE

63. L-carnitine transport via diffusion (extracellular to periplasm)
   L-Carnitine [extracellular] <-> L-Carnitine [periplasm]
   Genes: phoE or ompF or ompN or ompC

64. cytosine transport via diffusion (extracellular to periplasm)
   Cytosine [extracellular] <-> Cytosine [periplasm]
   Genes: phoE or ompF or ompN or ompC

65. copper (Cu+2) transport via diffusion (extracellular to periplasm)
   Cu2+ [extracellular] <-> Cu2+ [periplasm]
   Genes: ompC or phoE or ompF or ompN

66. copper (Cu+1) transport via diffusion (extracellular to periplasm)
   Cu+ [extracellular] <-> Cu+ [periplasm]
   Genes: phoE or ompF or ompN or ompC

67. Cyanide transport via diffusion (extracellular to periplasm)
   Hydrogen cyanide [extracellular] <-> Hydrogen cyanide [periplasm]
   Genes: phoE or ompF or ompN or ompC

68. Cyanate transport via diffusion (extracellular to periplasm)
   Cyanate [extracellular] <-> Cyanate [periplasm]
   Genes: phoE or ompF or ompN or ompC

69. D-cysteine transport via diffusion (extracellular to periplasm)
   D-Cysteine [extracellular] <-> D-Cysteine [periplasm]
   Genes: phoE or ompF or ompN or ompC

70. L-cysteine transport via diffusion (extracellular to periplasm)
   L-Cysteine [extracellular] <-> L-Cysteine [periplasm]
   Genes: phoE or ompF or ompN or ompC

71. cytidine transport via diffusion (extracellular to periplasm)
   Cytidine [extracellular] <-> Cytidine [periplasm]
   Genes: phoE or ompF or ompN or ompC

72. D-Alanine transport via diffusion (extracellular to periplasm)
   D-Alanine [extracellular] <-> D-Alanine [periplasm]
   Genes: phoE or ompF or ompN or ompC

73. dAMP transport via diffusion (extracellular to periplasm)
   dAMP [extracellular] <-> dAMP [periplasm]
   Genes: phoE or ompF or ompN or ompC

74. 1,5-Diaminopentane transport via diffusion (extracellular to periplasm)
   1,5-Diaminopentane [extracellular] <-> 1,5-Diaminopentane [periplasm]
   Genes: phoE or ompF or ompN or ompC

75. Decanoate transport via diffusion (extracellular to periplasm)
   Decanoate (n-C10:0) [extracellular] <-> Decanoate (n-C10:0) [periplasm]
   Genes: phoE or ompF or ompN or ompC

76. dCMP transport via diffusion (extracellular to periplasm)
   dCMP [extracellular] <-> dCMP [periplasm]
   Genes: phoE or ompF or ompN or ompC

77. 2-dehydro-3-deoxy-D-gluconate transport via diffusion (extracellular to periplasm)
   2-Dehydro-3-deoxy-D-gluconate [extracellular] <-> 2-Dehydro-3-deoxy-D-gluconate [periplasm]
   Genes: ompF or ompN or ompC or phoE

78. dGMP transport via diffusion (extracellular to periplasm)
   dGMP [extracellular] <-> dGMP [periplasm]
   Genes: phoE or ompF or ompN or ompC

79. deoxyguanosine transport via diffusion (extracellular to periplasm)
   Deoxyguanosine [extracellular] <-> Deoxyguanosine [periplasm]
   Genes: phoE or ompF or ompN or ompC

80. Dihydroxyacetone transport via diffusion (extracellular to periplasm)
   Dihydroxyacetone [extracellular] <-> Dihydroxyacetone [periplasm]
   Genes: phoE or ompF or ompN or ompC

81. dIMP transport via diffusion (extracellular to periplasm)
   dIMP [extracellular] <-> dIMP [periplasm]
   Genes: phoE or ompF or ompN or ompC

82. deoxyinosine transport via diffusion (extracellular to periplasm)
   Deoxyinosine [extracellular] <-> Deoxyinosine [periplasm]
   Genes: phoE or ompF or ompN or ompC

83. Dimethyl sulfoxide transport via diffusion (extracellular to periplasm)
   Dimethyl sulfoxide [extracellular] <-> Dimethyl sulfoxide [periplasm]
   Genes: phoE or ompF or ompN or ompC

84. Dimethyl sulfide transport via diffusion (extracellular to periplasm)
   Dimethyl sulfide [extracellular] <-> Dimethyl sulfide [periplasm]
   Genes: phoE or ompF or ompN or ompC

85. dopamine transport via diffusion (extracellular to periplasm)
   Dopamine [extracellular] <-> Dopamine [periplasm]
   Genes: phoE or ompF or ompN or ompC

86. Doxorubicin transport via diffusion (extracellular to periplasm)
   doxorubicin [extracellular] <-> doxorubicin [periplasm]
   Genes: ompN or ompC or ompF or phoE

87. D-serine transport via diffusion (extracellular to periplasm)
   D-Serine [extracellular] <-> D-Serine [periplasm]
   Genes: phoE or ompF or ompN or ompC

88. dTMP transport via diffusion (extracellular to periplasm)
   dTMP [extracellular] <-> dTMP [periplasm]
   Genes: phoE or ompF or ompN or ompC

89. dUMP transport via diffusion (extracellular to periplasm)
   dUMP [extracellular] <-> dUMP [periplasm]
   Genes: phoE or ompF or ompN or ompC

90. ethanolamine transport via diffusion (extracellular)
   Ethanolamine [extracellular] <-> Ethanolamine [periplasm]
   Genes: phoE or ompF or ompN or ompC

91. ethanesulfonate transport via diffusion (extracellular to periplasm)
   ethanesulfonate [extracellular] <-> ethanesulfonate [periplasm]
   Genes: phoE or ompF or ompN or ompC

92. ethanol transport via diffusion (extracellular to periplasm)
   Ethanol [extracellular] <-> Ethanol [periplasm]
   Genes: phoE or ompF or ompN or ompC

93. fructose 6-phosphate transport via diffusion (extracellular to periplasm)
   D-Fructose 6-phosphate [extracellular] <-> D-Fructose 6-phosphate [periplasm]
   Genes: phoE or ompF or ompN or ompC

94. formaldehyde transport via diffusion (extracellular to periplasm)
   Formaldehyde [extracellular] <-> Formaldehyde [periplasm]
   Genes: phoE or ompF or ompN or ompC

95. iron (II) transport via diffusion (extracellular to periplasm)
   Fe2+ [extracellular] <-> Fe2+ [periplasm]
   Genes: phoE or ompF or ompN or ompC

96. iron (III) transport via diffusion (extracellular to periplasm)
   Fe3+ [extracellular] <-> Fe3+ [periplasm]
   Genes: phoE or ompF or ompN or ompC

97. formate transport via diffusion (extracellular to periplasm)
   Formate [extracellular] <-> Formate [periplasm]
   Genes: phoE or ompF or ompN or ompC

98. fructoselysine transporter via diffusion (extracellular)
   fructoselysine [extracellular] <-> fructoselysine [periplasm]
   Genes: phoE or ompF or ompN or ompC

99. D-fructuronate transport via diffusion (extracellular)
   D-Fructuronate [extracellular] <-> D-Fructuronate [periplasm]
   Genes: phoE or ompF or ompN or ompC

100. D-fructose transport via diffusion (extracellular to periplasm)
   D-Fructose [extracellular] <-> D-Fructose [periplasm]
   Genes: phoE or ompF or ompN or ompC

101. L-fucose transport via diffusion (extracellular to periplasm)
   L-Fucose [extracellular] <-> L-Fucose [periplasm]
   Genes: phoE or ompF or ompN or ompC

102. Fumarate transport via diffusion (extracellular to periplasm)
   Fumarate [extracellular] <-> Fumarate [periplasm]
   Genes: phoE or ompF or ompN or ompC

103. Fusidic acid transport via diffusion (extracellular to periplasm)
   fusidic acid [extracellular] <-> fusidic acid [periplasm]
   Genes: ompN or ompC or ompF or phoE

104. D-glucose 1-phosphate transport via diffusion
   D-Glucose 1-phosphate [extracellular] <-> D-Glucose 1-phosphate [periplasm]
   Genes: phoE or ompF or ompN or ompC

105. glycero-3-phosphocholine transport via diffusion (extracellular to periplasm)
   sn-Glycero-3-phosphocholine [extracellular] <-> sn-Glycero-3-phosphocholine [periplasm]
   Genes: phoE or ompF or ompN or ompC

106. glycero-3-phosphoethanolamine transport via diffusion (extracellular to periplasm)
   sn-Glycero-3-phosphoethanolamine [extracellular] <-> sn-Glycero-3-phosphoethanolamine [periplasm]
   Genes: ompF or ompN or ompC or phoE

107. glycerophoglycerol transport via diffusion (extracellular to periplasm)
   Glycerophosphoglycerol [extracellular] <-> Glycerophosphoglycerol [periplasm]
   Genes: phoE or ompF or ompN or ompC

108. glycero-3-phospho-1-inositol transport via diffusion (extracellular to periplasm)
   sn-Glycero-3-phospho-1-inositol [extracellular] <-> sn-Glycero-3-phospho-1-inositol [periplasm]
   Genes: phoE or ompF or ompN or ompC

109. glycerophosphserine transport via diffusion (extracellular to periplasm)
   Glycerophosphoserine [extracellular] <-> Glycerophosphoserine [periplasm]
   Genes: phoE or ompF or ompN or ompC

110. glucose 6-phosphate transport via diffusion (extracellular to periplasm)
   D-Glucose 6-phosphate [extracellular] <-> D-Glucose 6-phosphate [periplasm]
   Genes: phoE or ompF or ompN or ompC

111. D-galactose 1-phosphate transport via diffusion (extracellular to periplasm)
   alpha-D-Galactose 1-phosphate [extracellular] <-> alpha-D-Galactose 1-phosphate [periplasm]
   Genes: phoE or ompF or ompN or ompC

112. beta D-galactose transport via diffusion (extracellular to periplasm)
   beta D-Galactose [extracellular] <-> beta D-Galactose [periplasm]
   Genes: phoE or ompF or ompN or ompC

113. L-galactonate transport via diffusion (extracellular to periplasm)
   L-Galactonate [extracellular] <-> L-Galactonate [periplasm]
   Genes: ompC or ompN or ompF or phoE

114. D-galactonate transport via diffusion (extracellular to periplasm)
   D-Galactonate [extracellular] <-> D-Galactonate [periplasm]
   Genes: phoE or ompF or ompN or ompC

115. D-galactarte transport via diffusion (extracellular to periplasm)
   D-Galactarate [extracellular] <-> D-Galactarate [periplasm]
   Genes: phoE or ompF or ompN or ompC

116. Galactitol transport via diffusion (extracellular to periplasm)
   Galactitol [extracellular] <-> Galactitol [periplasm]
   Genes: phoE or ompF or ompN or ompC

117. D-galacturonate transport via diffusion (extracellular to periplasm)
   D-Galacturonate [extracellular] <-> D-Galacturonate [periplasm]
   Genes: phoE or ompF or ompN or ompC

118. D-galactose transport via diffusion (extracellular to periplasm)
   D-Galactose [extracellular] <-> D-Galactose [periplasm]
   Genes: phoE or ompF or ompN or ompC

119. D-glucosamine 6-phosphate transport via diffusion (extracellular to periplasm)
   D-Glucosamine 6-phosphate [extracellular] <-> D-Glucosamine 6-phosphate [periplasm]
   Genes: phoE or ompF or ompN or ompC

120. D-glucosamine transport via diffusion (extracellular to periplasm)
   D-Glucosamine [extracellular] <-> D-Glucosamine [periplasm]
   Genes: phoE or ompF or ompN or ompC

121. gamma-butyrobetaine transport via diffusion (extracellular to periplasm)
   gamma-butyrobetaine [extracellular] <-> gamma-butyrobetaine [periplasm]
   Genes: phoE or ompF or ompN or ompC

122. GDP transport via diffusion (extracellular to periplasm)
   GDP [extracellular] <-> GDP [periplasm]
   Genes: ompN or ompC or ompF or phoE

123. D-gluconate transport via diffusion (extracellular to periplasm)
   D-Gluconate [extracellular] <-> D-Gluconate [periplasm]
   Genes: phoE or ompF or ompN or ompC

124. D-glucarate transport via diffusion (extracellular to periplasm)
   D-Glucarate [extracellular] <-> D-Glucarate [periplasm]
   Genes: phoE or ompF or ompN or ompC

125. D-glucuronate 1-phosphate transport via diffusion (extracellular to periplasm)
   D-Glucuronate 1-phosphate [extracellular] <-> D-Glucuronate 1-phosphate [periplasm]
   Genes: phoE or ompF or ompN or ompC

126. D-glucuronat transport via diffusion (extracellular to periplasm)
   D-Glucuronate [extracellular] <-> D-Glucuronate [periplasm]
   Genes: phoE or ompF or ompN or ompC

127. glucose transport via diffusion (extracellular to periplasm)
   D-Glucose [extracellular] <-> D-Glucose [periplasm]
   Genes: phoE or ompF or ompN or ompC

128. L-glutamine transport via diffusion (extracellular to periplasm)
   L-Glutamine [extracellular] <-> L-Glutamine [periplasm]
   Genes: phoE or ompF or ompN or ompC

129. L-glutamate transport via diffusion (extracellular to periplasm)
   L-Glutamate [extracellular] <-> L-Glutamate [periplasm]
   Genes: phoE or ompF or ompN or ompC

130. Glyceraldehyde transport via diffusion (extracellular to periplasm)
   D-Glyceraldehyde [extracellular] <-> D-Glyceraldehyde [periplasm]
   Genes: phoE or ompF or ompN or ompC

131. Glycine betaine transport via diffusion (extracellular to periplasm)
   Glycine betaine [extracellular] <-> Glycine betaine [periplasm]
   Genes: phoE or ompF or ompN or ompC

132. Glycerol-2-phosphate transport via diffusion (extracellular to periplasm)
   Glycerol 2-phosphate [extracellular] <-> Glycerol 2-phosphate [periplasm]
   Genes: ompC or phoE or ompF or ompN